# D-Amino acid metabolism - Streptococcus suis P1/7 (serotype 2)
KEGG pathway ssi00470
Organism: Streptococcus suis P1/7 (serotype 2) (Prokaryotes > Bacteria > Bacilli > Streptococcus)
Derived from the reference map by orthology, which does not show that the pathway is active here.
Class: Metabolism > Metabolism of other amino acids

## Reactions
- L-Alanine <=> D-Alanine (R00401, EC 5.1.1.1). Catalysed by alanine racemase: alr (SSU1613).
- D-Alanine => D-Alanyl-D-alanine. ATP + 2 D-Alanine <=> ADP + Orthophosphate + D-Alanyl-D-alanine (R01150, EC 6.3.2.4). Catalysed by D-alanine-D-alanine ligase: ddlA (SSU1184).
- D-Alanine => O-D-Alanyl-poly(ribitol phosphate). ATP + D-Alanine + Poly(ribitol phosphate) <=> AMP + Diphosphate + O-D-Alanyl-poly(ribitol phosphate) (R02718, EC 6.1.1.13). Catalysed by D-alanine--poly(phosphoribitol) ligase subunit 1: dltA (SSU0596); D-alanine--poly(phosphoribitol) ligase subunit 2: dltC (SSU0598).
- D-Glutamate => UDP-N-acetylmuramoyl-L-alanyl-D-glutamate. ATP + UDP-N-acetylmuramoyl-L-alanine + D-Glutamate <=> ADP + Orthophosphate + UDP-N-acetylmuramoyl-L-alanyl-D-glutamate (R02783, EC 6.3.2.9). Catalysed by UDP-N-acetylmuramoylalanine--D-glutamate ligase: murD (SSU0430).
- L-Glutamate <=> D-Glutamate (R00260, EC 5.1.1.3). Catalysed by glutamate racemase: glr (SSU1517).
- meso-2,6-Diaminoheptanedioate => L-Lysine. meso-2,6-Diaminoheptanedioate <=> L-Lysine + CO2 (R00451, EC 4.1.1.20). Catalysed by diaminopimelate decarboxylase: SSU1519.
